PWY-8086-GS in an organism or community that the file does not name
Subsystem of ecoli_k12_genome (kshitijtandon/fisabio-gapseq-workshop), a genome-scale metabolic model of an organism or community that the file does not name. It holds 12 reactions and 14 genes.

1. (S)-malate:NAD+ oxidoreductase, EC 1.1.1.37
   NAD + L-Malate <=> H+ + NADH + Oxaloacetate  (cytosol)
   Genes: NP_417703.1

2. (S)-Lactate:NAD+ oxidoreductase, EC 1.1.1.27
   NAD + L-Lactate <=> H+ + Pyruvate + NADH  (cytosol)
   Genes: NP_414840.1 or NP_414841.1

3. Pyruvate:carbon-dioxide ligase (ADP-forming), EC 6.4.1.1
   Pyruvate + ATP + H2CO3 => Phosphate + H+ + ADP + Oxaloacetate  (cytosol)

4. (R)-Methylmalonyl-CoA CoA-carbonylmutase, EC 5.4.99.2
   L-methylmalonyl-CoA <=> Succinyl-CoA  (cytosol)
   Genes: NP_417392.1

5. (S)-malate hydro-lyase (fumarate-forming), EC 4.2.1.2
   L-Malate <=> H2O + Fumarate  (cytosol)
   Genes: NP_416128.1 or NP_416129.1 or NP_418546.1 or NP_418562.4

6. fumarate reductase, EC 1.3.5.1
   Fumarate + Menaquinol 8 => Succinate + Menaquinone 8  (cytosol)
   Genes: (NP_415251.1 or NP_415252.1 or NP_418578.1) and NP_418575.1 and NP_418576.1

7. succinate dehydrogenase (menaquinol 7:0 proton), EC 1.3.5.1
   Fumarate [cytosol] + mql7 [extracellular space] <=> Succinate [cytosol] + Menaquinone 7 [extracellular space]
   Genes: (NP_415251.1 or NP_415252.1 or NP_418578.1) and NP_418575.1 and NP_418576.1

8. fumarate reductase, EC 1.3.5.1
   Fumarate + 2-Demethylmenaquinol 8 => Succinate + 2-Demethylmenaquinone 8  (cytosol)
   Genes: (NP_415251.1 or NP_415252.1 or NP_418578.1) and NP_418575.1 and NP_418576.1

9. fumarate reductase, EC 1.3.5.4
   Fumarate + Menaquinol6 => Succinate + Menaquinone6  (cytosol)
   Genes: (NP_415251.1 or NP_418578.1) and NP_418575.1 and NP_418576.1

10. succinate dehydrogenase (methylmenaquinol 7: 0proton), EC 1.3.5.1
   Fumarate [cytosol] + methymenaquinol 7 [extracellular space] => Succinate [cytosol] + methylmenaquinone 7 [extracellular space]
   Genes: (NP_415251.1 or NP_415252.1 or NP_418578.1) and NP_418575.1 and NP_418576.1

11. 3-Mercaptolactate:NAD+ oxidoreductase, EC 1.1.1.27
   NAD + 3-Mercaptolactate <=> H+ + NADH + Mercaptopyruvate  (cytosol)
   Genes: NP_414840.1 or NP_414841.1

12. methylmalonyl-CoA carboxy-lyase, EC 4.1.1.9
   H+ + L-methylmalonyl-CoA => CO2 + Propionyl-CoA  (cytosol)
   Genes: NP_415613.1

Genes: NP_417703.1, NP_414840.1, NP_414841.1, NP_417392.1, NP_416128.1, NP_416129.1, NP_418546.1, NP_418562.4, NP_415251.1, NP_415252.1, NP_418578.1, NP_418575.1, NP_418576.1, NP_415613.1